AGORA2 Escherichia coli DEC5E: Transport, periplasmatic (part 4 of 6)
Organism: Escherichia coli DEC5E
1148 reactions.

- glycine betaine [periplasm] + H+ [periplasm] <-> glycine betaine [cytosol] + H+ [cytosol]. Glycine betaine transport via proton symport, reversible, periplasmatic, no gene assigned.
- Glycerol 3-phosphate [extracellular space] <-> Glycerol 3-phosphate [periplasm]. Glycerol 3-phosphate diffusion extracellular to periplasm, no gene assigned.
- ATP [cytosol] + Glycerol 3-phosphate [periplasm] + H2O [cytosol] -> ADP [cytosol] + Glycerol 3-phosphate [cytosol] + H+ [cytosol] + phosphate [cytosol]. sn-Glycerol 3-phosphate transport via ABC system, periplasmatic (EC 3.6.3.20), no gene assigned.
- Glycerol 3-phosphate [periplasm] + H+ [periplasm] -> Glycerol 3-phosphate [cytosol] + H+ [cytosol]. glycerol-3-phosphate transport in via proton symport irreversible, periplasmatic, no gene assigned.
- glycolate [extracellular space] <-> glycolate [periplasm]. glycolate diffusion extracellular to periplasm, no gene assigned.
- glycolate [periplasm] + H+ [periplasm] <-> glycolate [cytosol] + H+ [cytosol]. glycolate transport via proton symport, reversible, periplasmatic, no gene assigned.
- Gly-Cys [extracellular space] <-> Gly-Cys [periplasm]. Gly-Cys diffusion extracellular to periplasm, no gene assigned.
- ATP [cytosol] + Gly-Cys [periplasm] + H2O [cytosol] -> ADP [cytosol] + Gly-Cys [cytosol] + H+ [cytosol] + phosphate [cytosol]. Gly-Cys ABC transporter, periplasmatic, no gene assigned.
- Glycerol [extracellular space] <-> Glycerol [periplasm]. Glycerol diffusion extracellular to periplasm, no gene assigned.
- Glycerol [cytosol] <-> Glycerol [periplasm]. Glycerol Transport via Channel, periplasmatic, no gene assigned.
- Glycyl-L-glutamine [extracellular space] <-> Glycyl-L-glutamine [periplasm]. Glycyl-L-glutamine diffusion extracellular to periplasm, no gene assigned.
- ATP [cytosol] + Glycyl-L-glutamine [periplasm] + H2O [cytosol] -> ADP [cytosol] + Glycyl-L-glutamine [cytosol] + H+ [cytosol] + phosphate [cytosol]. Glycyl-L-glutamine transport via ABC system, periplasmatic, no gene assigned.
- Glycyl-L-glutamate [extracellular space] <-> Glycyl-L-glutamate [periplasm]. Glycyl-L-glutamate diffusion extracellular to periplasm, no gene assigned.
- ATP [cytosol] + Glycyl-L-glutamate [periplasm] + H2O [cytosol] -> ADP [cytosol] + Glycyl-L-glutamate [cytosol] + H+ [cytosol] + phosphate [cytosol]. Glycyl-L-glutamate transport via ABC system, periplasmatic, no gene assigned.
- Glycylleucine [extracellular space] <-> Glycylleucine [periplasm]. Glycylleucine diffusion extracellular to periplasm, no gene assigned.
- Glycylleucine [periplasm] + H+ [periplasm] -> Glycylleucine [cytosol] + H+ [cytosol]. Transport of Glycylleucine by the Apical Pept1 Amino Acid Transporters, periplasmatic, no gene assigned.
- Glycyl-L-methionine [extracellular space] <-> Glycyl-L-methionine [periplasm]. Glycyl-L-methionine diffusion extracellular to periplasm, no gene assigned.
- ATP [cytosol] + Glycyl-L-methionine [periplasm] + H2O [cytosol] -> ADP [cytosol] + Glycyl-L-methionine [cytosol] + H+ [cytosol] + phosphate [cytosol]. Glycyl-L-methionine transport via ABC system, periplasmatic, no gene assigned.
- Glycylphenylalanine [extracellular space] <-> Glycylphenylalanine [periplasm]. Glycylphenylalanine diffusion extracellular to periplasm, no gene assigned.
- ATP [cytosol] + Glycylphenylalanine [periplasm] + H2O [cytosol] -> ADP [cytosol] + Glycylphenylalanine [cytosol] + H+ [cytosol] + phosphate [cytosol]. Glycyl-L-phenylalanine transport via ABC system, periplasmatic, no gene assigned.
- Glycylproline [extracellular space] <-> Glycylproline [periplasm]. Glycylproline diffusion extracellular to periplasm, no gene assigned.
- ATP [cytosol] + Glycylproline [periplasm] + H2O [cytosol] -> ADP [cytosol] + Glycylproline [cytosol] + H+ [cytosol] + phosphate [cytosol]. Glycyl-L-proline transport via ABC system, periplasmatic, no gene assigned.
- Glycyl-L-tyrosine [extracellular space] <-> Glycyl-L-tyrosine [periplasm]. Glycyl-L-tyrosine diffusion extracellular to periplasm, no gene assigned.
- ATP [cytosol] + Glycyl-L-tyrosine [periplasm] + H2O [cytosol] -> ADP [cytosol] + Glycyl-L-tyrosine [cytosol] + H+ [cytosol] + phosphate [cytosol]. Glycyl-L-tyrosine transport via ABC system, periplasmatic, no gene assigned.
- Glycine [extracellular space] <-> Glycine [periplasm]. Glycine diffusion extracellular to periplasm, no gene assigned.
- Glycine [periplasm] + H+ [periplasm] <-> Glycine [cytosol] + H+ [cytosol]. Glycine Reversible Transport via Proton Symport, periplasmatic, no gene assigned.
- Gemfibrozil 1-O-Beta-Glucuronide [extracellular space] <-> Gemfibrozil 1-O-Beta-Glucuronide [periplasm]. Gemfibrozil 1-O-Beta-Glucuronide diffusion extracellular to periplasm, no gene assigned.
- Gemfibrozil 1-O-Beta-Glucuronide [periplasm] + H+ [periplasm] -> Gemfibrozil 1-O-Beta-Glucuronide [cytosol] + H+ [cytosol]. Glucuronate transport in via proton symport Gemfibrozil 1-O-Beta-Glucuronide, periplasmatic, no gene assigned.
- M3 Glucuronide [extracellular space] <-> M3 Glucuronide [periplasm]. M3 Glucuronide diffusion extracellular to periplasm, no gene assigned.
- M3 Glucuronide [periplasm] + H+ [periplasm] -> M3 Glucuronide [cytosol] + H+ [cytosol]. Glucuronate transport in via proton symport M3 Glucuronide, periplasmatic, no gene assigned.
- Gemfibrozil M3 (Benzoic Acid Metabolite) [cytosol] -> Gemfibrozil M3 (Benzoic Acid Metabolite) [periplasm]. beta-glucuronidase reaction product export Gemfibrozil M3 (Benzoic Acid Metabolite), periplasmatic, no gene assigned.
- Gemfibrozil M3 (Benzoic Acid Metabolite) [extracellular space] <-> Gemfibrozil M3 (Benzoic Acid Metabolite) [periplasm]. Gemfibrozil M3 (Benzoic Acid Metabolite) diffusion extracellular to periplasm, no gene assigned.
- M2 Glucuronide [extracellular space] <-> M2 Glucuronide [periplasm]. M2 Glucuronide diffusion extracellular to periplasm, no gene assigned.
- M2 Glucuronide [periplasm] + H+ [periplasm] -> M2 Glucuronide [cytosol] + H+ [cytosol]. Glucuronate transport in via proton symport M2 Glucuronide, periplasmatic, no gene assigned.
- Gemfibrozil M2 (Benzyl Alcohol Metabolite) [cytosol] -> Gemfibrozil M2 (Benzyl Alcohol Metabolite) [periplasm]. beta-glucuronidase reaction product export Gemfibrozil M2 (Benzyl Alcohol Metabolite), periplasmatic, no gene assigned.
- Gemfibrozil M2 (Benzyl Alcohol Metabolite) [extracellular space] <-> Gemfibrozil M2 (Benzyl Alcohol Metabolite) [periplasm]. Gemfibrozil M2 (Benzyl Alcohol Metabolite) diffusion extracellular to periplasm, no gene assigned.
- M1 Glucuronide [extracellular space] <-> M1 Glucuronide [periplasm]. M1 Glucuronide diffusion extracellular to periplasm, no gene assigned.
- M1 Glucuronide [periplasm] + H+ [periplasm] -> M1 Glucuronide [cytosol] + H+ [cytosol]. Glucuronate transport in via proton symport M1 Glucuronide, periplasmatic, no gene assigned.
- Gemfibrozil M1 (4-Ring Hydroxylated Metabolite) [cytosol] -> Gemfibrozil M1 (4-Ring Hydroxylated Metabolite) [periplasm]. beta-glucuronidase reaction product export Gemfibrozil M1 (4-Ring Hydroxylated Metabolite), periplasmatic, no gene assigned.
- Gemfibrozil M1 (4-Ring Hydroxylated Metabolite) [extracellular space] <-> Gemfibrozil M1 (4-Ring Hydroxylated Metabolite) [periplasm]. Gemfibrozil M1 (4-Ring Hydroxylated Metabolite) diffusion extracellular to periplasm, no gene assigned.
- Gemfibrozil [cytosol] -> Gemfibrozil [periplasm]. beta-glucuronidase reaction product export Gemfibrozil, periplasmatic, no gene assigned.
- Gemfibrozil [extracellular space] <-> Gemfibrozil [periplasm]. Gemfibrozil diffusion extracellular to periplasm, no gene assigned.
- Guanosine [extracellular space] <-> Guanosine [periplasm]. Guanosine diffusion extracellular to periplasm, no gene assigned.
- Guanosine [periplasm] + H+ [periplasm] <-> Guanosine [cytosol] + H+ [cytosol]. Guanosine Transport in via Proton Symport Reversible, periplasmatic, no gene assigned.
- glucuronide-thiomethyl-acetaminophen conjugate [extracellular space] <-> glucuronide-thiomethyl-acetaminophen conjugate [periplasm]. glucuronide-thiomethyl-acetaminophen conjugate diffusion extracellular to periplasm, no gene assigned.
- glucuronide-thiomethyl-acetaminophen conjugate [periplasm] + H+ [periplasm] -> glucuronide-thiomethyl-acetaminophen conjugate [cytosol] + H+ [cytosol]. Glucuronate transport in via proton symport glucuronide-thiomethyl-acetaminophen conjugate, periplasmatic, no gene assigned.
- H2O [extracellular space] <-> H2O [periplasm]. Water diffusion extracellular to periplasm, no gene assigned.
- H2O [periplasm] <-> H2O [cytosol]. H2O Transport via Diffusion, periplasmatic, no gene assigned.
- Hydrogen [cytosol] <-> Hydrogen [periplasm]. hydrogen transport, periplasmatic, no gene assigned.
- Hydrogen [extracellular space] <-> Hydrogen [periplasm]. Hydrogen diffusion extracellular to periplasm, no gene assigned.
- Hexadecanoate (n-C16:0) [extracellular space] <-> Hexadecanoate (n-C16:0) [periplasm]. Hexadecanoate (n-C16:0) diffusion extracellular to periplasm, no gene assigned.
- H+ [periplasm] + Hexadecanoate (n-C16:0) [periplasm] -> H+ [cytosol] + Hexadecanoate (n-C16:0) [cytosol]. Hexadecanoate transport via proton symport, periplasmatic, no gene assigned.
- hexanesulfonate [extracellular space] <-> hexanesulfonate [periplasm]. hexanesulfonate diffusion extracellular to periplasm, no gene assigned.
- ATP [cytosol] + H2O [cytosol] + hexanesulfonate [periplasm] -> ADP [cytosol] + H+ [cytosol] + hexanesulfonate [cytosol] + phosphate [cytosol]. hexanesulfonate transport via ABC system, periplasmatic, no gene assigned.
- ATP [cytosol] + H2O [cytosol] + Hg2+ [cytosol] -> ADP [cytosol] + H+ [cytosol] + Hg2+ [periplasm] + phosphate [cytosol]. Mercury (Hg+2) ABC transporter, periplasmatic, no gene assigned.
- Hg2+ [extracellular space] <-> Hg2+ [periplasm]. Hg2+ diffusion extracellular to periplasm, no gene assigned.
- L-histidine [extracellular space] <-> L-histidine [periplasm]. L-histidine diffusion extracellular to periplasm, no gene assigned.
- L-histidine [cytosol] <-> L-histidine [periplasm]. Transport of L-Histidine by Y+ Transporter, periplasmatic, no gene assigned.
- ATP [cytosol] + H2O [cytosol] + L-histidine [periplasm] -> ADP [cytosol] + H+ [cytosol] + L-histidine [cytosol] + phosphate [cytosol]. L-histidine transport via ABC system, periplasmatic (EC 3.6.3.21), no gene assigned.
- H+ [periplasm] + L-histidine [periplasm] -> H+ [cytosol] + L-histidine [cytosol]. L histidine transport in via proton symport, periplasmatic, no gene assigned.
- Hesperetin 3,7-Diglucuronide [extracellular space] <-> Hesperetin 3,7-Diglucuronide [periplasm]. Hesperetin 3,7-Diglucuronide diffusion extracellular to periplasm, no gene assigned.
- H+ [periplasm] + Hesperetin 3,7-Diglucuronide [periplasm] -> H+ [cytosol] + Hesperetin 3,7-Diglucuronide [cytosol]. Glucuronate transport in via proton symport Hesperetin 3 7-Diglucuronide, periplasmatic, no gene assigned.
- Hesperetin 3-O-Glucuronide 7-Sulfate [extracellular space] <-> Hesperetin 3-O-Glucuronide 7-Sulfate [periplasm]. Hesperetin 3-O-Glucuronide 7-Sulfate diffusion extracellular to periplasm, no gene assigned.
- H+ [periplasm] + Hesperetin 3-O-Glucuronide 7-Sulfate [periplasm] -> H+ [cytosol] + Hesperetin 3-O-Glucuronide 7-Sulfate [cytosol]. Glucuronate transport in via proton symport Hesperetin 3-O-Glucuronide 7-Sulfate, periplasmatic, no gene assigned.
- Hesperetin 3-O-Glucuronide (Aglycone Of Hesperidin) [extracellular space] <-> Hesperetin 3-O-Glucuronide (Aglycone Of Hesperidin) [periplasm]. Hesperetin 3-O-Glucuronide (Aglycone Of Hesperidin) diffusion extracellular to periplasm, no gene assigned.
- H+ [periplasm] + Hesperetin 3-O-Glucuronide (Aglycone Of Hesperidin) [periplasm] -> H+ [cytosol] + Hesperetin 3-O-Glucuronide (Aglycone Of Hesperidin) [cytosol]. Glucuronate transport in via proton symport Hesperetin 3-O-Glucuronide (Aglycone Of Hesperidin), periplasmatic, no gene assigned.
- Hesperetin 3-O-Glucuronide (Aglycone Of Hesperidin) [cytosol] -> Hesperetin 3-O-Glucuronide (Aglycone Of Hesperidin) [periplasm]. beta-glucuronidase reaction product export Hesperetin 3-O-Glucuronide (Aglycone Of Hesperidin), periplasmatic, no gene assigned.
- Hesperetin 3-O-Sulfate [cytosol] -> Hesperetin 3-O-Sulfate [periplasm]. beta-glucuronidase reaction product export Hesperetin 3-O-Sulfate, periplasmatic, no gene assigned.
- Hesperetin 3-O-Sulfate [extracellular space] <-> Hesperetin 3-O-Sulfate [periplasm]. Hesperetin 3-O-Sulfate diffusion extracellular to periplasm, no gene assigned.
- Hesperetin 7-O-Glucuronide 3-Sulfate [extracellular space] <-> Hesperetin 7-O-Glucuronide 3-Sulfate [periplasm]. Hesperetin 7-O-Glucuronide 3-Sulfate diffusion extracellular to periplasm, no gene assigned.
- H+ [periplasm] + Hesperetin 7-O-Glucuronide 3-Sulfate [periplasm] -> H+ [cytosol] + Hesperetin 7-O-Glucuronide 3-Sulfate [cytosol]. Glucuronate transport in via proton symport Hesperetin 7-O-Glucuronide 3-Sulfate, periplasmatic, no gene assigned.
- Hesperetin 7-O-Glucuronide (Aglycone Of Hesperidin) [extracellular space] <-> Hesperetin 7-O-Glucuronide (Aglycone Of Hesperidin) [periplasm]. Hesperetin 7-O-Glucuronide (Aglycone Of Hesperidin) diffusion extracellular to periplasm, no gene assigned.
- H+ [periplasm] + Hesperetin 7-O-Glucuronide (Aglycone Of Hesperidin) [periplasm] -> H+ [cytosol] + Hesperetin 7-O-Glucuronide (Aglycone Of Hesperidin) [cytosol]. Glucuronate transport in via proton symport Hesperetin 7-O-Glucuronide (Aglycone Of Hesperidin), periplasmatic, no gene assigned.
- Hesperetin 7-O-Glucuronide (Aglycone Of Hesperidin) [cytosol] -> Hesperetin 7-O-Glucuronide (Aglycone Of Hesperidin) [periplasm]. beta-glucuronidase reaction product export Hesperetin 7-O-Glucuronide (Aglycone Of Hesperidin), periplasmatic, no gene assigned.
- Hesperetin 7-O-Sulfate [cytosol] -> Hesperetin 7-O-Sulfate [periplasm]. beta-glucuronidase reaction product export Hesperetin 7-O-Sulfate, periplasmatic, no gene assigned.
- Hesperetin 7-O-Sulfate [extracellular space] <-> Hesperetin 7-O-Sulfate [periplasm]. Hesperetin 7-O-Sulfate diffusion extracellular to periplasm, no gene assigned.
- Hesperetin [cytosol] -> Hesperetin [periplasm]. beta-glucuronidase reaction product export Hesperetin, periplasmatic, no gene assigned.
- Hesperetin [extracellular space] <-> Hesperetin [periplasm]. Hesperetin diffusion extracellular to periplasm, no gene assigned.
- Hypoxanthine [extracellular space] <-> Hypoxanthine [periplasm]. Hypoxanthine diffusion extracellular to periplasm, no gene assigned.
- Hypoxanthine [periplasm] -> Hypoxanthine [cytosol]. Hypoxanthine transport irreversible, periplasmatic, no gene assigned.
- H+ [extracellular space] <-> H+ [periplasm]. proton diffusion extracellular to periplasm, no gene assigned.
- ibuprofen acyl glucuronide [extracellular space] <-> ibuprofen acyl glucuronide [periplasm]. ibuprofen acyl glucuronide diffusion extracellular to periplasm, no gene assigned.
- H+ [periplasm] + ibuprofen acyl glucuronide [periplasm] -> H+ [cytosol] + ibuprofen acyl glucuronide [cytosol]. Glucuronate transport in via proton symport ibuprofen acyl glucuronide, periplasmatic, no gene assigned.
- ibuprofen-S [cytosol] -> ibuprofen-S [periplasm]. beta-glucuronidase reaction product export ibuprofen-S, periplasmatic, no gene assigned.
- ibuprofen-S [extracellular space] <-> ibuprofen-S [periplasm]. ibuprofen-S diffusion extracellular to periplasm, no gene assigned.
- L-Idonate [extracellular space] <-> L-Idonate [periplasm]. L-Idonate diffusion extracellular to periplasm, no gene assigned.
- H+ [periplasm] + L-Idonate [periplasm] <-> H+ [cytosol] + L-Idonate [cytosol]. L-idonate transport via proton symport, reversible, periplasmatic (EC 3.6.3), no gene assigned.
- L-isoleucine [extracellular space] <-> L-isoleucine [periplasm]. L-isoleucine diffusion extracellular to periplasm, no gene assigned.
- ATP [cytosol] + H2O [cytosol] + L-isoleucine [periplasm] -> ADP [cytosol] + H+ [cytosol] + L-isoleucine [cytosol] + phosphate [cytosol]. L-isoleucine transport via ABC system, periplasmatic, no gene assigned.
- H+ [periplasm] + L-isoleucine [periplasm] <-> H+ [cytosol] + L-isoleucine [cytosol]. L-isoleucine reversible transport via proton symport, periplasmatic, no gene assigned.
- Indomethacin Glucuronide [extracellular space] <-> Indomethacin Glucuronide [periplasm]. Indomethacin Glucuronide diffusion extracellular to periplasm, no gene assigned.
- H+ [periplasm] + Indomethacin Glucuronide [periplasm] -> H+ [cytosol] + Indomethacin Glucuronide [cytosol]. Glucuronate transport in via proton symport Indomethacin Glucuronide, periplasmatic, no gene assigned.
- Indomethacin [cytosol] -> Indomethacin [periplasm]. beta-glucuronidase reaction product export Indomethacin, periplasmatic, no gene assigned.
- Indomethacin [extracellular space] <-> Indomethacin [periplasm]. Indomethacin diffusion extracellular to periplasm, no gene assigned.
- indole-3-acetate [extracellular space] <-> indole-3-acetate [periplasm]. indole-3-acetate diffusion extracellular to periplasm, no gene assigned.
- H+ [periplasm] + indole-3-acetate [periplasm] <-> H+ [cytosol] + indole-3-acetate [cytosol]. Indole-3-acetate transport in via proton symport reversible, periplasmatic, no gene assigned.
- Indole [extracellular space] <-> Indole [periplasm]. Indole diffusion extracellular to periplasm, no gene assigned.
- H+ [periplasm] + Indole [periplasm] <-> H+ [cytosol] + Indole [cytosol]. Indole transport via proton symport, reversible, periplasmatic, no gene assigned.
- Inosine [extracellular space] <-> Inosine [periplasm]. Inosine diffusion extracellular to periplasm, no gene assigned.
- H+ [periplasm] + Inosine [periplasm] <-> H+ [cytosol] + Inosine [cytosol]. Inosine Transport in via Proton Symport, Reversible, periplasmatic, no gene assigned.
- Indanyl Glucuronide M1 [extracellular space] <-> Indanyl Glucuronide M1 [periplasm]. Indanyl Glucuronide M1 diffusion extracellular to periplasm, no gene assigned.
- H+ [periplasm] + Indanyl Glucuronide M1 [periplasm] -> H+ [cytosol] + Indanyl Glucuronide M1 [cytosol]. Glucuronate transport in via proton symport Indanyl Glucuronide M1, periplasmatic, no gene assigned.
- Indinavir [cytosol] -> Indinavir [periplasm]. beta-glucuronidase reaction product export Indinavir, periplasmatic, no gene assigned.
- Indinavir [extracellular space] <-> Indinavir [periplasm]. Indinavir diffusion extracellular to periplasm, no gene assigned.
- Isethionic acid [extracellular space] <-> Isethionic acid [periplasm]. Isethionic acid diffusion extracellular to periplasm, no gene assigned.
- ATP [cytosol] + H2O [cytosol] + Isethionic acid [periplasm] -> ADP [cytosol] + H+ [cytosol] + Isethionic acid [cytosol] + phosphate [cytosol]. isethionate transport via ABC system, periplasmatic, no gene assigned.
- Isoniazid [extracellular space] <-> Isoniazid [periplasm]. Isoniazid diffusion extracellular to periplasm, no gene assigned.
- Isoniazid [periplasm] <-> Isoniazid [cytosol]. Isoniazid permease, periplasmatic, no gene assigned.
- Isosorbide 5-Mononitrate 2-Beta-D-Glucuronide [extracellular space] <-> Isosorbide 5-Mononitrate 2-Beta-D-Glucuronide [periplasm]. Isosorbide 5-Mononitrate 2-Beta-D-Glucuronide diffusion extracellular to periplasm, no gene assigned.
- H+ [periplasm] + Isosorbide 5-Mononitrate 2-Beta-D-Glucuronide [periplasm] -> H+ [cytosol] + Isosorbide 5-Mononitrate 2-Beta-D-Glucuronide [cytosol]. Glucuronate transport in via proton symport Isosorbide 5-Mononitrate 2-Beta-D-Glucuronide, periplasmatic, no gene assigned.
- Isosorbide 5-Mononitrate [cytosol] -> Isosorbide 5-Mononitrate [periplasm]. beta-glucuronidase reaction product export Isosorbide 5-Mononitrate, periplasmatic, no gene assigned.
- Isosorbide 5-Mononitrate [extracellular space] <-> Isosorbide 5-Mononitrate [periplasm]. Isosorbide 5-Mononitrate  diffusion extracellular to periplasm, no gene assigned.
- Ketoprofen Glucuronide [extracellular space] <-> Ketoprofen Glucuronide [periplasm]. Ketoprofen Glucuronide diffusion extracellular to periplasm, no gene assigned.
- H+ [periplasm] + Ketoprofen Glucuronide [periplasm] -> H+ [cytosol] + Ketoprofen Glucuronide [cytosol]. Glucuronate transport in via proton symport Ketoprofen Glucuronide, periplasmatic, no gene assigned.
- Ketoprofen (2-(3-Benzoylphenyl)Propionic Acid) [cytosol] -> Ketoprofen (2-(3-Benzoylphenyl)Propionic Acid) [periplasm]. beta-glucuronidase reaction product export Ketoprofen (2-(3-Benzoylphenyl)Propionic Acid), periplasmatic, no gene assigned.
- Ketoprofen (2-(3-Benzoylphenyl)Propionic Acid) [extracellular space] <-> Ketoprofen (2-(3-Benzoylphenyl)Propionic Acid) [periplasm]. Ketoprofen (2-(3-Benzoylphenyl)Propionic Acid) diffusion extracellular to periplasm, no gene assigned.
- potassium [extracellular space] <-> potassium [periplasm]. potassium diffusion extracellular to periplasm, no gene assigned.
- potassium [periplasm] <-> potassium [cytosol]. potassium transport via uniport reversible (facilitated diffusion), periplasmatic, no gene assigned.
- H+ [periplasm] + potassium [cytosol] -> H+ [cytosol] + potassium [periplasm]. potassium proton antiporter irreversible, periplasmatic, no gene assigned.
- Lactulose [extracellular space] <-> Lactulose [periplasm]. Lactulose diffusion extracellular to periplasm, no gene assigned.
- H+ [periplasm] + Lactulose [periplasm] <-> H+ [cytosol] + Lactulose [cytosol]. Lactulose transport via proton symport, periplasmatic, no gene assigned.
- D-lactate [extracellular space] <-> D-lactate [periplasm]. D-lactate diffusion extracellular to periplasm, no gene assigned.
- H+ [periplasm] + D-lactate [periplasm] <-> H+ [cytosol] + D-lactate [cytosol]. D-Lactate Transport via Proton Symport, periplasmatic, no gene assigned.
- L-lactate [extracellular space] <-> L-lactate [periplasm]. L-lactate diffusion extracellular to periplasm, no gene assigned.
- H+ [periplasm] + L-lactate [periplasm] <-> H+ [cytosol] + L-lactate [cytosol]. L-Lactate Reversible Transport via Proton Symport, periplasmatic, no gene assigned.
- Lactose [extracellular space] <-> Lactose [periplasm]. Lactose diffusion extracellular to periplasm, no gene assigned.
- ATP [cytosol] + H2O [cytosol] + Lactose [periplasm] -> ADP [cytosol] + H+ [cytosol] + Lactose [cytosol] + phosphate [cytosol]. lactose transport via ABC system (import), periplasmatic, no gene assigned.
- H+ [periplasm] + Lactose [periplasm] <-> H+ [cytosol] + Lactose [cytosol]. Lactose transport via proton symport, periplasmatic, no gene assigned.
- L-cysteate(1-) [extracellular space] <-> L-cysteate(1-) [periplasm]. L-cysteate(1-) diffusion extracellular to periplasm, no gene assigned.
- L-cysteate(1-) [periplasm] + ATP [cytosol] + H2O [cytosol] -> L-cysteate(1-) [cytosol] + ADP [cytosol] + H+ [cytosol] + phosphate [cytosol]. L-cysteate transport via ABC system, periplasmatic, no gene assigned.
- L-leucine [extracellular space] <-> L-leucine [periplasm]. L-leucine diffusion extracellular to periplasm, no gene assigned.
- ATP [cytosol] + H2O [cytosol] + L-leucine [periplasm] -> ADP [cytosol] + H+ [cytosol] + L-leucine [cytosol] + phosphate [cytosol]. L-leucine transport via ABC system, periplasmatic, no gene assigned.
- H+ [periplasm] + L-leucine [periplasm] <-> H+ [cytosol] + L-leucine [cytosol]. L-leucine reversible transport via proton symport, periplasmatic, no gene assigned.
- Losartan-E3174/ losartan-M6 [cytosol] -> Losartan-E3174/ losartan-M6 [periplasm]. beta-glucuronidase reaction product export Losartan-E3174/ losartan-M6, periplasmatic, no gene assigned.
- Losartan-E3174/ losartan-M6 [extracellular space] <-> Losartan-E3174/ losartan-M6 [periplasm]. Losartan-E3174/ losartan-M6 diffusion extracellular to periplasm, no gene assigned.
- Losartan-N1-glucuronide [extracellular space] <-> Losartan-N1-glucuronide [periplasm]. Losartan-N1-glucuronide diffusion extracellular to periplasm, no gene assigned.
- H+ [periplasm] + Losartan-N1-glucuronide [periplasm] -> H+ [cytosol] + Losartan-N1-glucuronide [cytosol]. Glucuronate transport in via proton symport Losartan-N1-glucuronide, periplasmatic, no gene assigned.
- Losartan-M4 (glucuronide derivative) [extracellular space] <-> Losartan-M4 (glucuronide derivative) [periplasm]. Losartan-M4 (glucuronide derivative) diffusion extracellular to periplasm, no gene assigned.
- H+ [periplasm] + Losartan-M4 (glucuronide derivative) [periplasm] -> H+ [cytosol] + Losartan-M4 (glucuronide derivative) [cytosol]. Glucuronate transport in via proton symport Losartan-M4 (glucuronide derivative), periplasmatic, no gene assigned.
- Losartan-N2-glucuronide / Losartan-M7 [extracellular space] <-> Losartan-N2-glucuronide / Losartan-M7 [periplasm]. Losartan-N2-glucuronide / Losartan-M7 diffusion extracellular to periplasm, no gene assigned.
- H+ [periplasm] + Losartan-N2-glucuronide / Losartan-M7 [periplasm] -> H+ [cytosol] + Losartan-N2-glucuronide / Losartan-M7 [cytosol]. Glucuronate transport in via proton symport Losartan-N2-glucuronide / Losartan-M7, periplasmatic, no gene assigned.
- Losartan [cytosol] -> Losartan [periplasm]. beta-glucuronidase reaction product export Losartan, periplasmatic, no gene assigned.
- Losartan [extracellular space] <-> Losartan [periplasm]. Losartan diffusion extracellular to periplasm, no gene assigned.
- Glycodeoxycholic Acid [extracellular space] <-> Glycodeoxycholic Acid [periplasm]. Glycodeoxycholic Acid diffusion extracellular to periplasm, no gene assigned.
- Maltohexaose [extracellular space] <-> Maltohexaose [periplasm]. Maltohexaose diffusion extracellular to periplasm, no gene assigned.
- ATP [cytosol] + H2O [cytosol] + Maltohexaose [periplasm] -> ADP [cytosol] + H+ [cytosol] + Maltohexaose [cytosol] + phosphate [cytosol]. maltohexaose transport via ABC system, periplasmatic, no gene assigned.
- maltotriose [extracellular space] <-> maltotriose [periplasm]. maltotriose diffusion extracellular to periplasm, no gene assigned.
- ATP [cytosol] + H2O [cytosol] + maltotriose [periplasm] -> ADP [cytosol] + H+ [cytosol] + maltotriose [cytosol] + phosphate [cytosol]. Maltotriose transport via ABC system, periplasmatic (EC 3.6.3), no gene assigned.
- Maltose [extracellular space] <-> Maltose [periplasm]. Maltose diffusion extracellular to periplasm, no gene assigned.
- ATP [cytosol] + H2O [cytosol] + Maltose [periplasm] -> ADP [cytosol] + H+ [cytosol] + Maltose [cytosol] + phosphate [cytosol]. maltose transport via ABC system, periplasmatic (EC 3.6.3.19), no gene assigned.
- Maltose [periplasm] + Phosphoenolpyruvate [cytosol] -> Maltose 6-phosphate [cytosol] + Pyruvate [cytosol]. maltose transport via PEP:Pyr PTS, periplasmatic, no gene assigned.
- L-malate [extracellular space] <-> L-malate [periplasm]. (S)-malate(2-) diffusion extracellular to periplasm, no gene assigned.
- 2 H+ [periplasm] + L-malate [periplasm] -> 2 H+ [cytosol] + L-malate [cytosol]. Malate transport via proton symport (2 H), periplasmatic, no gene assigned.
- H+ [periplasm] + L-malate [periplasm] <-> H+ [cytosol] + L-malate [cytosol]. L-malate reversible transport via proton symport, periplasmatic, no gene assigned.
- D-Mannose 6-phosphate [extracellular space] <-> D-Mannose 6-phosphate [periplasm]. D-Mannose 6-phosphate diffusion extracellular to periplasm, no gene assigned.
- D-Mannose 6-phosphate [periplasm] + 2 phosphate [cytosol] -> D-Mannose 6-phosphate [cytosol] + 2 phosphate [periplasm]. Mannose-6-phosphate transport via phosphate antiport, periplasmatic, no gene assigned.
- mannotriose (beta-1,4) [extracellular space] <-> mannotriose (beta-1,4) [periplasm]. mannotriose (beta-1,4) diffusion extracellular to periplasm, no gene assigned.
- ATP [cytosol] + H2O [cytosol] + mannotriose (beta-1,4) [periplasm] -> ADP [cytosol] + H+ [cytosol] + mannotriose (beta-1,4) [cytosol] + phosphate [cytosol]. mannotriose transport via ABC transporter, periplasmatic, no gene assigned.
- D-Mannose [extracellular space] <-> D-Mannose [periplasm]. D-Mannose diffusion extracellular to periplasm, no gene assigned.
- ATP [cytosol] + H2O [cytosol] + D-Mannose [periplasm] -> ADP [cytosol] + H+ [cytosol] + D-Mannose [cytosol] + phosphate [cytosol]. mannose transport via ABC transporter, periplasmatic, no gene assigned.
- D-Mannose [periplasm] + Phosphoenolpyruvate [cytosol] -> D-Mannose 6-phosphate [cytosol] + Pyruvate [cytosol]. D-mannose transport via PEP:Pyr PTS, periplasmatic, no gene assigned.
- Midazolam-Glucuronide [extracellular space] <-> Midazolam-Glucuronide [periplasm]. Midazolam-Glucuronide diffusion extracellular to periplasm, no gene assigned.
- H+ [periplasm] + Midazolam-Glucuronide [periplasm] -> H+ [cytosol] + Midazolam-Glucuronide [cytosol]. Glucuronate transport in via proton symport Midazolam-glucuronide, periplasmatic, no gene assigned.
- Midazolam Glucuronide [extracellular space] <-> Midazolam Glucuronide [periplasm]. Midazolam Glucuronide diffusion extracellular to periplasm, no gene assigned.
- H+ [periplasm] + Midazolam Glucuronide [periplasm] -> H+ [cytosol] + Midazolam Glucuronide [cytosol]. Glucuronate transport in via proton symport Midazolam Glucuronide, periplasmatic, no gene assigned.
- Midazolam [cytosol] -> Midazolam [periplasm]. beta-glucuronidase reaction product export Midazolam, periplasmatic, no gene assigned.
- Midazolam [extracellular space] <-> Midazolam [periplasm]. Midazolam diffusion extracellular to periplasm, no gene assigned.
- Melibiose [extracellular space] <-> Melibiose [periplasm]. Melibiose diffusion extracellular to periplasm, no gene assigned.
- H+ [periplasm] + Melibiose [periplasm] <-> H+ [cytosol] + Melibiose [cytosol]. Melibiose transport in via symport, reversible, periplasmatic, no gene assigned.
- methanol [extracellular space] <-> methanol [periplasm]. methanol diffusion extracellular to periplasm, no gene assigned.
- methanol [periplasm] <-> methanol [cytosol]. Methanol Diffusion, periplasmatic, no gene assigned.
- L-methionyl-L-alanine [extracellular space] <-> L-methionyl-L-alanine [periplasm]. L-methionyl-L-alanine diffusion extracellular to periplasm, no gene assigned.
- ATP [cytosol] + H2O [cytosol] + L-methionyl-L-alanine [periplasm] -> ADP [cytosol] + H+ [cytosol] + L-methionyl-L-alanine [cytosol] + phosphate [cytosol]. L-methionyl-L-alanine transport via ABC system, periplasmatic, no gene assigned.
- L-methionine-R-sulfoxide [extracellular space] <-> L-methionine-R-sulfoxide [periplasm]. L-methionine-R-sulfoxide diffusion extracellular to periplasm, no gene assigned.
- ATP [cytosol] + H2O [cytosol] + L-methionine-R-sulfoxide [periplasm] -> ADP [cytosol] + H+ [cytosol] + L-methionine-R-sulfoxide [cytosol] + phosphate [cytosol]. L-methionine R-oxide transport via ABC system, periplasmatic, no gene assigned.
- L-Methionine Sulfoxide [extracellular space] <-> L-Methionine Sulfoxide [periplasm]. L-Methionine Sulfoxide diffusion extracellular to periplasm, no gene assigned.
- ATP [cytosol] + H2O [cytosol] + L-Methionine Sulfoxide [periplasm] -> ADP [cytosol] + H+ [cytosol] + L-Methionine Sulfoxide [cytosol] + phosphate [cytosol]. L-methionine S-oxide transport via ABC system, periplasmatic, no gene assigned.
- D-Methionine [extracellular space] <-> D-Methionine [periplasm]. D-Methionine diffusion extracellular to periplasm, no gene assigned.
- ATP [cytosol] + H2O [cytosol] + D-Methionine [periplasm] -> ADP [cytosol] + H+ [cytosol] + D-Methionine [cytosol] + phosphate [cytosol]. D-methionine transport via ABC system, periplasmatic, no gene assigned.
- L-methionine [extracellular space] <-> L-methionine [periplasm]. L-methionine diffusion extracellular to periplasm, no gene assigned.
- ATP [cytosol] + H2O [cytosol] + L-methionine [periplasm] -> ADP [cytosol] + H+ [cytosol] + L-methionine [cytosol] + phosphate [cytosol]. L-methionine transport via ABC system, periplasmatic, no gene assigned.
- magnesium [extracellular space] <-> magnesium [periplasm]. magnesium diffusion extracellular to periplasm, no gene assigned.
- ATP [cytosol] + H2O [cytosol] + magnesium [periplasm] -> ADP [cytosol] + H+ [cytosol] + magnesium [cytosol] + phosphate [cytosol]. magnesium transport via ABC system, periplasmatic, no gene assigned.
- magnesium [cytosol] <-> magnesium [periplasm]. magnesium transport in/out via permease (no H+), periplasmatic, no gene assigned.
- Misonidazole Glucuronide [extracellular space] <-> Misonidazole Glucuronide [periplasm]. Misonidazole Glucuronide diffusion extracellular to periplasm, no gene assigned.
- H+ [periplasm] + Misonidazole Glucuronide [periplasm] -> H+ [cytosol] + Misonidazole Glucuronide [cytosol]. Glucuronate transport in via proton symport Misonidazole Glucuronide, periplasmatic, no gene assigned.
- Misonidazole [cytosol] -> Misonidazole [periplasm]. beta-glucuronidase reaction product export Misonidazole, periplasmatic, no gene assigned.
- Misonidazole [extracellular space] <-> Misonidazole [periplasm]. Misonidazole diffusion extracellular to periplasm, no gene assigned.
- Menaquinone 8 [cytosol] <-> Menaquinone 8 [periplasm]. Menaquinone Secretion/ Uptake (Menaquinone 8), periplasmatic, no gene assigned.
- Menaquinone 8 [extracellular space] <-> Menaquinone 8 [periplasm]. Menaquinone 8 diffusion extracellular to periplasm, no gene assigned.
- Mn2+ [extracellular space] <-> Mn2+ [periplasm]. Mn2+ diffusion extracellular to periplasm, no gene assigned.
- ATP [cytosol] + H2O [cytosol] + Mn2+ [periplasm] -> ADP [cytosol] + H+ [cytosol] + Mn2+ [cytosol] + phosphate [cytosol]. manganese transport via ABC system, periplasmatic, no gene assigned.
- H+ [periplasm] + Mn2+ [periplasm] -> H+ [cytosol] + Mn2+ [cytosol]. manganese transport in via proton symport, periplasmatic, no gene assigned.
- D-Mannitol [extracellular space] <-> D-Mannitol [periplasm]. D-Mannitol diffusion extracellular to periplasm, no gene assigned.